One subsystem of Lactobacillus johnsonii strain LJ0 (Tjmoutinho/Lactobacillus), a genome-scale metabolic model of Lactobacillus johnsonii: 4 reactions and 4 genes.
The model file names no subsystems; reactions are grouped by the subsystem or pathway that their identifiers have in BiGG, VMH, KEGG or MetaCyc, so a group may be only a fragment of its pathway.

1. beta-Alanyl-N(pai)-methyl-L-histidine hydrolase, EC 3.4.13.20, 3.4.13.5
   H2O + Anserine ⇌ beta-Alanine + 1-Methylhistidine  (cytosol)
   Genes: 33959_._304_._peg_._1023

2. N-Formyl-L-aspartate amidohydrolase, EC 3.5.1.15, 3.5.1.8
   H2O + N-Formyl-L-aspartate ⇌ L-Aspartate + Formate  (cytosol)
   Genes: 33959_._304_._peg_._1392

3. L-histidine carboxy-lyase (histamine-forming), EC 4.1.1.22, 4.1.1.28
   H+ + L-Histidine ⇌ CO2 + Histamine  (cytosol)
   Genes: 33959_._304_._peg_._1391

4. 5-Formiminotetrahydrofolate:L-glutamate N-formiminotransferase, EC 2.1.2.5
   L-Glutamate + 5-Formiminotetrahydrofolate ⇌ Tetrahydrofolate + N-Formimino-L-glutamate  (cytosol)
   Genes: 33959_._304_._peg_._942

Genes: 33959_._304_._peg_._1023, 33959_._304_._peg_._1392, 33959_._304_._peg_._1391, 33959_._304_._peg_._942

Subsystem: Histidine metabolism